AGORA2 Campylobacter jejuni subsp jejuni P110B: Cell wall biosynthesis
Organism: Campylobacter jejuni subsp jejuni P110B
25 reactions and 31 genes.

- CMP + 2 H+ + Plasmenylethanolamine <-> 1-Alkenyl-2-acylglycerol + CDP-ethanolamine(1-) in the cytosol. R07384, encoded by WP_002859004.1 or CJJP110B_RS0104145.
- Ethanolamine -> Acetaldehyde + Ammonium in the cytosol. Ethanolamine ammonia-lyase (EC 4.3.1.7), encoded by WP_002852998.1 or WP_002858787.1 or CJJP110B_RS0101050 or WP_002892895.1 or CJJP110B_RS0104005.
- Acetyl-CoA + D-Glucosamine 1-phosphate -> N-Acetyl-D-glucosamine 1-phosphate + CoA + H+ in the cytosol. glucosamine-1-phosphate N-acetyltransferase (EC 2.3.1.157), encoded by 885273.3.416_5_4.peg.
- ATP + Ammonium + Undecaprenyl-diphospho-N-acetylmuramoyl-(N-acetylglucosamine)-L-alanyl-D-glutamyl-L-lysyl-D-alanyl-D-alanine -> ADP + H+ + phosphate + Undecaprenyl-diphospho-N-acetylmuramoyl-(N-acetylglucosamine)-L-alanyl-D-glutaminyl-L-lysyl-D-alanyl-D-alanine in the cytosol. glutamine synthetase (uaaAgld) (EC 6.3.1.2), encoded by CJJP110B_RS0106260.
- Glycerol 3-phosphate + fa6coa,Iso-C16:0 CoA Isohexadecanoyl-CoA <-> 1-hexadecanoyl-sn-glycerol 3-phosphate + CoA in the cytosol. Hexadecanoyl(palmitoyl)-glycerol-3-phosphate O-acyltransferase, encoded by WP_002854681.1 or (CJJP110B_RS0107075 and CJJP110B_RS0107220).
- D-Glucosamine 1-phosphate <-> D-Glucosamine 6-phosphate in the cytosol. phosphoglucosamine mutase (EC 5.4.2.10), encoded by 885273.3.1359_3.peg or 885273.3.783_3.peg.
- Glycerol 3-phosphate + Stearoyl-CoA (n-C18:0CoA) -> 1-octadecanoyl-sn-glycerol 3-phosphate + CoA in the cytosol. Stearoyl-glycerol-3-phosphate O-acyltransferase, encoded by WP_002854681.1 or (CJJP110B_RS0107220 and CJJP110B_RS0107075).
- Glycerol 3-phosphate + Tetradecanoyl-CoA (n-C14:0CoA) <-> 1-tetradecanoyl-sn-glycerol 3-phosphate + CoA in the cytosol. Tetradecanoyl-CoA(myristoyl)-glycerol-3-phosphate O-acyltransferase, encoded by WP_002854681.1 or (CJJP110B_RS0107220 and CJJP110B_RS0107075).
- dTDP-4-dehydro-6-deoxy-alpha-D-glucose(2-) -> dTDP-4-dehydro-6-deoxy-L-mannose(2-) in the cytosol. DTDP-4-Dehydrorhamnose 3, 5-Epimerase (EC 5.1.3.13), encoded by WP_002872112.1 or CJJP110B_RS0107575.
- H+ + NADPH + UDP-N-acetyl-3-O-(1-carboxyvinyl)-D-glucosamine -> NADP+ + UDP-N-acetylmuramate in the cytosol. UDP-N-acetylenolpyruvoylglucosamine reductase (EC 1.1.1.158), encoded by CJJP110B_RS0100605 or WP_002858257.1.
- L-alanine + ATP + UDP-N-acetylmuramate -> ADP + H+ + phosphate + UDP-N-acetylmuramoyl-L-alanine in the cytosol. UDP-N-acetylmuramoyl-L-alanine synthetase (EC 6.3.2.8), encoded by CJJP110B_RS0103310.
- ATP + D-Glutamate + UDP-N-acetylmuramoyl-L-alanine -> ADP + H+ + phosphate + UDP-N-acetylmuramoyl-L-alanyl-D-glutamate in the cytosol. UDP-N-acetylmuramoyl-L-alanyl-D-glutamate synthetase (EC 6.3.2.9), encoded by WP_002871631.1 or CJJP110B_RS0104140.
- ATP + L-lysine + UDP-N-acetylmuramoyl-L-alanyl-D-glutamate <-> ADP + H+ + phosphate + UDP-N-acetylmuramoyl-L-alanyl-alpha-D-glutamyl-L-lysine in the cytosol. UDP-N-acetylmuramoyl-L-alanyl-D-glutamate:L-lysine ligase, encoded by WP_002875342.1 or CJJP110B_RS0101530.
- meso-2,6-Diaminoheptanedioate + ATP + UDP-N-acetylmuramoyl-L-alanyl-D-glutamate -> ADP + H+ + phosphate + UDP-N-acetylmuramoyl-L-alanyl-D-gamma-glutamyl-meso-2,6-diaminopimelate in the cytosol. UDP-N-acetylmuramoyl-L-alanyl-D-glutamyl-meso-2,6-diaminopimelate synthetase (EC 6.3.2.13), encoded by CJJP110B_RS0100410.
- D-Alanyl-D-alanine + ATP + UDP-N-acetylmuramoyl-L-alanyl-D-gamma-glutamyl-meso-2,6-diaminopimelate -> ADP + H+ + phosphate + UDP-N-acetylmuramoyl-L-alanyl-D-glutamyl-meso-2,6-diaminopimeloyl-D-alanyl-D-alanine in the cytosol. UDP-N-acetylmuramoyl-L-alanyl-D-glutamyl-meso-2,6-diaminopimeloyl-D-alanyl-D-alanine synthetase (EC 6.3.2.15), no gene assigned.
- Undecaprenyl phosphate + UDP-N-acetylmuramoyl-L-alanyl-D-glutamyl-meso-2,6-diaminopimeloyl-D-alanyl-D-alanine -> Undecaprenyl-diphospho-N-acetylmuramoyl-L-alanyl-D-glutamyl-meso-2,6-diaminopimeloyl-D-alanyl-D-alanine + UMP in the cytosol. phospho-N-acetylmuramoyl-pentapeptide-transferase (meso-2,6-diaminopimelate) (EC 2.7.8.13), encoded by WP_002859004.1 or CJJP110B_RS0104145.
- UDP-N-acetyl-alpha-D-glucosamine(2-) + Undecaprenyl-diphospho-N-acetylmuramoyl-L-alanyl-D-glutamyl-meso-2,6-diaminopimeloyl-D-alanyl-D-alanine -> H+ + Undecaprenyl-diphospho-N-acetylmuramoyl-(N-acetylglucosamine)-L-ala-D-glu-meso-2,6-diaminopimeloyl-D-ala-D-ala + UDP in the cytosol. UDP-N-acetylglucosamine-N-acetylmuramyl-(pentapeptide)pyrophosphoryl-undecaprenol N-acetylglucosamine transferase (EC 2.4.1.227), encoded by WP_002871773.1 or CJJP110B_RS0103235.
- ATP + Ammonium + Undecaprenyl-diphospho-N-acetylmuramoyl-(N-acetylglucosamine)-L-ala-D-glu-meso-2,6-diaminopimeloyl-D-ala-D-ala -> ADP + H+ + phosphate + Undecaprenyl-diphospho-N-acetylmuramoyl-(N-acetylglucosamine)-L-alanyl-D-glutaminyl-meso-2,6-diaminopimeloyl-D-alanyl-D-alanine in the cytosol. glutamine synthetase (uaagmda) (EC 6.3.1.2), encoded by CJJP110B_RS0106260.
- Peptidoglycan polymer (n-1 subunits) + H+ + Undecaprenyl-diphospho-N-acetylmuramoyl-(N-acetylglucosamine)-L-ala-D-glu-meso-2,6-diaminopimeloyl-D-ala-D-ala -> Peptidoglycan polymer (n subunits) + CO2 + Undecaprenyl diphosphate in the cytosol. Peptidoglycan subunit synthesis, encoded by CJJP110B_RS0104535.
- H2O + Undecaprenyl diphosphate -> H+ + phosphate + Undecaprenyl phosphate in the cytosol. undecaprenyl-diphosphatase (EC 3.6.1.27), encoded by WP_002836742.1 or CJJP110B_RS0108195.
- UDP-N-acetylmuramoyl-L-alanyl-gamma-D-glutamyl-L-lysyl-D-alanyl-D-alanine + Undecaprenyl phosphate -> Undecaprenyl-diphospho-N-acetylmuramoyl-L-alanyl-gamma-D-glutamyl-L-lysyl-D-alanyl-D-alanine + UMP in the cytosol. phospho-N-acetylmuramoyl-pentapeptide-transferase (gamma-glutamate) (EC 2.7.8.13), encoded by CJJP110B_RS0104145 or WP_002859004.1.
- Undecaprenyl-diphospho-N-acetylmuramoyl-L-alanyl-gamma-D-glutamyl-L-lysyl-D-alanyl-D-alanine + UDP-N-acetyl-alpha-D-glucosamine(2-) -> H+ + Undecaprenyl-diphospho-N-acetylmuramoyl-(N-acetylglucosamine)-L-alanyl-gamma-D-glutamyl-L-lysyl-D-alanyl-D-alanine + UDP in the cytosol. UDP-N-acetylglucosamine-N-acetylmuramyl-(pentapeptide)pyrophosphoryl-undecaprenol N-acetylglucosamine transferase (EC 2.4.1.227), encoded by WP_002871773.1 or CJJP110B_RS0103235.
- ATP + Ammonium + Undecaprenyl-diphospho-N-acetylmuramoyl-(N-acetylglucosamine)-L-alanyl-gamma-D-glutamyl-L-lysyl-D-alanyl-D-alanine -> ADP + H+ + phosphate + Undecaprenyl-diphospho-N-acetylmuramoyl-(N-acetylglucosamine)-L-alanyl-D-isoglutaminyl-L-lysyl-D-alanyl-D-alanine in the cytosol. glutamine synthetase (uaaGgla) (EC 6.3.1.2), encoded by CJJP110B_RS0106260.
- Farnesyl diphosphate + 8 Isopentenyl diphosphate -> 8 Diphosphate + Undecaprenyl diphosphate in the cytosol. Undecaprenyl diphosphate synthase (EC 2.5.1.31), encoded by CJJP110B_RS0102180.
- 2-Octaprenyl-6-methoxy-1,4-benzoquinone + S-Adenosyl-L-methionine -> 2-Octaprenyl-3-methyl-6-methoxy-1,4-benzoquinone + S-Adenosyl-L-homocysteine + H+ in the cytosol. URFGTT (EC 2.1.1.-), encoded by 885273.3.1396_13.peg.